# Lipoic acid metabolism - Aeromonas sp. 1805
KEGG pathway aerz00785
Organism: Aeromonas sp. 1805 (Prokaryotes > Bacteria > other Gammaproteobacteria > Aeromonas)
Genes are placed on KEGG's reference pathway by orthology. The organism may not use every step.
Class: Metabolism > Metabolism of cofactors and vitamins

[Pyruvate oxidation, pyruvate => acetyl-CoA (module M00307, complete in this genome)]
1) Pyruvate + Thiamin diphosphate => 2-(alpha-Hydroxyethyl)thiamine diphosphate. Pyruvate + Thiamin diphosphate <=> 2-(alpha-Hydroxyethyl)thiamine diphosphate + CO2 (R00014, EC 1.2.4.1). Catalysed by pyruvate dehydrogenase E1 component: aceE (E5E96_04825).
2) 2-(alpha-Hydroxyethyl)thiamine diphosphate + Enzyme N6-(lipoyl)lysine <=> [Dihydrolipoyllysine-residue acetyltransferase] S-acetyldihydrolipoyllysine + Thiamin diphosphate (R03270, EC 1.2.4.1). Catalysed by pyruvate dehydrogenase E1 component: aceE.
3) [Dihydrolipoyllysine-residue acetyltransferase] S-acetyldihydrolipoyllysine => Acetyl-CoA + Enzyme N6-(dihydrolipoyl)lysine. Acetyl-CoA + Enzyme N6-(dihydrolipoyl)lysine <=> CoA + [Dihydrolipoyllysine-residue acetyltransferase] S-acetyldihydrolipoyllysine (R02569, EC 2.3.1.12). Catalysed by pyruvate dehydrogenase E2 component (dihydrolipoyllysine-residue acetyltransferase): aceF (E5E96_04820).
* Alternative to steps 1-3: Pyruvate => Acetyl-CoA. Pyruvate + CoA + NAD+ <=> Acetyl-CoA + CO2 + NADH + H+ (R00209, EC 1.2.1.104). Catalysed by pyruvate dehydrogenase E1 component: aceE; dihydrolipoyl dehydrogenase: lpdA (E5E96_04815); pyruvate dehydrogenase E2 component (dihydrolipoyllysine-residue acetyltransferase): aceF. Alternatively: 2 Reduced ferredoxin + Acetyl-CoA + CO2 + 2 H+ <=> 2 Oxidized ferredoxin + Pyruvate + CoA (R01196, EC 1.2.7.1). Catalysed by pyruvate-ferredoxin/flavodoxin oxidoreductase: nifJ (E5E96_01380). Alternatively: Pyruvate + CoA + Oxidized flavodoxin <=> Acetyl-CoA + CO2 + Reduced flavodoxin (R10866, EC 1.2.8.1). Catalysed by pyruvate-ferredoxin/flavodoxin oxidoreductase: nifJ.
4) Enzyme N6-(dihydrolipoyl)lysine <=> Enzyme N6-(lipoyl)lysine. Enzyme N6-(dihydrolipoyl)lysine + NAD+ <=> Enzyme N6-(lipoyl)lysine + NADH + H+ (R07618, EC 1.8.1.4). Catalysed by dihydrolipoyl dehydrogenase: lpdA.

[Lipoic acid biosynthesis, plants and bacteria, octanoyl-ACP => dihydrolipoyl-E2/H (module M00881, complete in this genome)]
1) Octanoyl-[acp] => [Lipoyl-carrier protein E2]-N6-octanoyl-L-lysine. Octanoyl-[acp] + Lipoyl-carrier protein E2 <=> [Lipoyl-carrier protein E2]-N6-octanoyl-L-lysine + Acyl-carrier protein (R12427, EC 2.3.1.181). Catalysed by lipoyl(octanoyl) transferase: lipB (E5E96_01825).
2) [Lipoyl-carrier protein E2]-N6-octanoyl-L-lysine => Enzyme N6-(dihydrolipoyl)lysine. [Lipoyl-carrier protein E2]-N6-octanoyl-L-lysine + [Fe-S] cluster scaffold protein carrying a [4Fe-4S]2+ cluster + 2 S-Adenosyl-L-methionine + 2 Reduced [2Fe-2S] ferredoxin + 8 H+ <=> Enzyme N6-(dihydrolipoyl)lysine + [Fe-S] cluster scaffold protein + 2 Hydrogen sulfide + 4 Fe2+ + 2 L-Methionine + 2 5'-Deoxyadenosine + 2 Oxidized [2Fe-2S] ferredoxin (R12423, EC 2.8.1.8). Catalysed by lipoyl synthase: lipA (E5E96_01835).
3) From the substrate of step 1: Octanoyl-[acp] => [Glycine cleavage system H]-N6-octanoyl-L-lysine. Octanoyl-[acp] + Glycine cleavage system H <=> [Glycine cleavage system H]-N6-octanoyl-L-lysine + Acyl-carrier protein (R12428, EC 2.3.1.181). Catalysed by lipoyl(octanoyl) transferase: lipB.
4) [Glycine cleavage system H]-N6-octanoyl-L-lysine => Dihydrolipoylprotein. [Glycine cleavage system H]-N6-octanoyl-L-lysine + [Fe-S] cluster scaffold protein carrying a [4Fe-4S]2+ cluster + 2 S-Adenosyl-L-methionine + 2 Reduced [2Fe-2S] ferredoxin + 8 H+ <=> Dihydrolipoylprotein + [Fe-S] cluster scaffold protein + 2 Hydrogen sulfide + 4 Fe2+ + 2 L-Methionine + 2 5'-Deoxyadenosine + 2 Oxidized [2Fe-2S] ferredoxin (R12424, EC 2.8.1.8). Catalysed by lipoyl synthase: lipA.

[Glycine cleavage system (module M00621, complete in this genome)]
1) Glycine + Lipoylprotein <=> [Protein]-S8-aminomethyldihydrolipoyllysine + CO2 (R03425, EC 1.4.4.2). Catalysed by glycine cleavage system P protein (glycine dehydrogenase): gcvP (E5E96_16230).
2) [Protein]-S8-aminomethyldihydrolipoyllysine + Tetrahydrofolate <=> Dihydrolipoylprotein + 5,10-Methylenetetrahydrofolate + Ammonia (R04125, EC 2.1.2.10). Catalysed by glycine cleavage system T protein (aminomethyltransferase): gcvT (E5E96_16220).
3) Dihydrolipoylprotein <=> Lipoylprotein. Dihydrolipoylprotein + NAD+ <=> Lipoylprotein + NADH + H+ (R03815, EC 1.8.1.4). Catalysed by dihydrolipoyl dehydrogenase: lpdA.
4) From the substrate of step 2: Glycine + Tetrahydrofolate => Ammonia + 5,10-Methylenetetrahydrofolate. Glycine + Tetrahydrofolate + NAD+ <=> 5,10-Methylenetetrahydrofolate + Ammonia + CO2 + NADH + H+ (R01221, EC 1.4.1.27). Catalysed by glycine cleavage system P protein (glycine dehydrogenase): gcvP; dihydrolipoyl dehydrogenase: lpdA; glycine cleavage system T protein (aminomethyltransferase): gcvT; glycine cleavage system H protein: gcvH (E5E96_16225).

[Further reactions]
* Links Enzyme N6-(dihydrolipoyl)lysine + 2-Methylpropanoyl-CoA and [Dihydrolipoyllysine-residue (2-methylpropanoyl)transferase] S-(2-methylpropanoyl)dihydrolipoyllysine. 2-Methylpropanoyl-CoA + Enzyme N6-(dihydrolipoyl)lysine <=> CoA + [Dihydrolipoyllysine-residue (2-methylpropanoyl)transferase] S-(2-methylpropanoyl)dihydrolipoyllysine (R02662, EC 2.3.1.168). Catalysed by 2-oxoisovalerate dehydrogenase E2 component (dihydrolipoyl transacylase): E5E96_22535.
* Links Enzyme N6-(dihydrolipoyl)lysine + (S)-2-Methylbutanoyl-CoA and [Dihydrolipoyllysine-residue (2-methylpropanoyl)transferase] S-(2-methylbutanoyl)dihydrolipoyllysine. (S)-2-Methylbutanoyl-CoA + Enzyme N6-(dihydrolipoyl)lysine <=> CoA + [Dihydrolipoyllysine-residue (2-methylpropanoyl)transferase] S-(2-methylbutanoyl)dihydrolipoyllysine (R03174, EC 2.3.1.168). Catalysed by 2-oxoisovalerate dehydrogenase E2 component (dihydrolipoyl transacylase): E5E96_22535.
* Links Enzyme N6-(dihydrolipoyl)lysine + 3-Methylbutanoyl-CoA and [Dihydrolipoyllysine-residue (2-methylpropanoyl)transferase] S-(3-methylbutanoyl)dihydrolipoyllysine. 3-Methylbutanoyl-CoA + Enzyme N6-(dihydrolipoyl)lysine <=> CoA + [Dihydrolipoyllysine-residue (2-methylpropanoyl)transferase] S-(3-methylbutanoyl)dihydrolipoyllysine (R04097, EC 2.3.1.168). Catalysed by 2-oxoisovalerate dehydrogenase E2 component (dihydrolipoyl transacylase): E5E96_22535.
* 2-Oxoglutarate + Thiamin diphosphate => 3-Carboxy-1-hydroxypropyl-ThPP. 2-Oxoglutarate + Thiamin diphosphate <=> 3-Carboxy-1-hydroxypropyl-ThPP + CO2 (R00621, EC 1.2.4.2). Catalysed by 2-oxoglutarate dehydrogenase E1 component: sucA (E5E96_17335).
* 3-Carboxy-1-hydroxypropyl-ThPP + Enzyme N6-(lipoyl)lysine <=> [Dihydrolipoyllysine-residue succinyltransferase] S-succinyldihydrolipoyllysine + Thiamin diphosphate (R03316, EC 1.2.4.2). Catalysed by 2-oxoglutarate dehydrogenase E1 component: sucA.
* Links Thiamin diphosphate + 3-Methyl-2-oxobutanoic acid and 2-Methyl-1-hydroxypropyl-ThPP. 3-Methyl-2-oxobutanoic acid + Thiamin diphosphate <=> 2-Methyl-1-hydroxypropyl-ThPP + CO2 (R07599, EC 1.2.4.4). Catalysed by 2-oxoisovalerate dehydrogenase E1 component subunit alpha: pdhA (E5E96_22545); 2-oxoisovalerate dehydrogenase E1 component subunit beta: E5E96_22540.
* Links 2-Methyl-1-hydroxypropyl-ThPP + Enzyme N6-(lipoyl)lysine and Thiamin diphosphate + [Dihydrolipoyllysine-residue (2-methylpropanoyl)transferase] S-(2-methylpropanoyl)dihydrolipoyllysine. 2-Methyl-1-hydroxypropyl-ThPP + Enzyme N6-(lipoyl)lysine <=> [Dihydrolipoyllysine-residue (2-methylpropanoyl)transferase] S-(2-methylpropanoyl)dihydrolipoyllysine + Thiamin diphosphate (R07600, EC 1.2.4.4). Catalysed by 2-oxoisovalerate dehydrogenase E1 component subunit alpha: pdhA; 2-oxoisovalerate dehydrogenase E1 component subunit beta: E5E96_22540.
* Links Thiamin diphosphate + 4-Methyl-2-oxopentanoate and 3-Methyl-1-hydroxybutyl-ThPP. 4-Methyl-2-oxopentanoate + Thiamin diphosphate <=> 3-Methyl-1-hydroxybutyl-ThPP + CO2 (R07601, EC 1.2.4.4). Catalysed by 2-oxoisovalerate dehydrogenase E1 component subunit alpha: pdhA; 2-oxoisovalerate dehydrogenase E1 component subunit beta: E5E96_22540.
* Links 3-Methyl-1-hydroxybutyl-ThPP + Enzyme N6-(lipoyl)lysine and Thiamin diphosphate + [Dihydrolipoyllysine-residue (2-methylpropanoyl)transferase] S-(3-methylbutanoyl)dihydrolipoyllysine. 3-Methyl-1-hydroxybutyl-ThPP + Enzyme N6-(lipoyl)lysine <=> [Dihydrolipoyllysine-residue (2-methylpropanoyl)transferase] S-(3-methylbutanoyl)dihydrolipoyllysine + Thiamin diphosphate (R07602, EC 1.2.4.4). Catalysed by 2-oxoisovalerate dehydrogenase E1 component subunit alpha: pdhA; 2-oxoisovalerate dehydrogenase E1 component subunit beta: E5E96_22540.
* Links Thiamin diphosphate + (S)-3-Methyl-2-oxopentanoic acid and 2-Methyl-1-hydroxybutyl-ThPP. (S)-3-Methyl-2-oxopentanoic acid + Thiamin diphosphate <=> 2-Methyl-1-hydroxybutyl-ThPP + CO2 (R07603, EC 1.2.4.4). Catalysed by 2-oxoisovalerate dehydrogenase E1 component subunit alpha: pdhA; 2-oxoisovalerate dehydrogenase E1 component subunit beta: E5E96_22540.
* Links 2-Methyl-1-hydroxybutyl-ThPP + Enzyme N6-(lipoyl)lysine and Thiamin diphosphate + [Dihydrolipoyllysine-residue (2-methylpropanoyl)transferase] S-(2-methylbutanoyl)dihydrolipoyllysine. 2-Methyl-1-hydroxybutyl-ThPP + Enzyme N6-(lipoyl)lysine <=> [Dihydrolipoyllysine-residue (2-methylpropanoyl)transferase] S-(2-methylbutanoyl)dihydrolipoyllysine + Thiamin diphosphate (R07604, EC 1.2.4.4). Catalysed by 2-oxoisovalerate dehydrogenase E1 component subunit alpha: pdhA; 2-oxoisovalerate dehydrogenase E1 component subunit beta: E5E96_22540.
* [Dihydrolipoyllysine-residue succinyltransferase] S-glutaryldihydrolipoyllysine => Enzyme N6-(dihydrolipoyl)lysine + Glutaryl-CoA. Glutaryl-CoA + Enzyme N6-(dihydrolipoyl)lysine <=> CoA + [Dihydrolipoyllysine-residue succinyltransferase] S-glutaryldihydrolipoyllysine (R02571, EC 2.3.1.61). Catalysed by 2-oxoglutarate dehydrogenase E2 component (dihydrolipoamide succinyltransferase): odhB (E5E96_17340).
* [Dihydrolipoyllysine-residue succinyltransferase] S-succinyldihydrolipoyllysine => Succinyl-CoA + Enzyme N6-(dihydrolipoyl)lysine. Succinyl-CoA + Enzyme N6-(dihydrolipoyl)lysine <=> CoA + [Dihydrolipoyllysine-residue succinyltransferase] S-succinyldihydrolipoyllysine (R02570, EC 2.3.1.61). Catalysed by 2-oxoglutarate dehydrogenase E2 component (dihydrolipoamide succinyltransferase): odhB.
* (R)-Lipoate => Lipoyl-AMP. ATP + (R)-Lipoate <=> Diphosphate + Lipoyl-AMP (R07770, EC 6.3.1.20). Catalysed by lipoate---protein ligase: E5E96_00320.
* Octanoic acid => [Lipoyl-carrier protein E2]-N6-octanoyl-L-lysine. ATP + Octanoic acid + Lipoyl-carrier protein E2 <=> [Lipoyl-carrier protein E2]-N6-octanoyl-L-lysine + AMP + Diphosphate (R12429, EC 6.3.1.20). Catalysed by lipoate---protein ligase: E5E96_00320.
* (R)-Lipoate => Lipoylprotein. ATP + (R)-Lipoate + Glycine cleavage system H <=> Lipoylprotein + AMP + Diphosphate (R12433, EC 6.3.1.20). Catalysed by lipoate---protein ligase: E5E96_00320.
* Dihydrolipoate => Dihydrolipoyl-AMP. ATP + Dihydrolipoate <=> Dihydrolipoyl-AMP + Diphosphate (R12434). Catalysed by lipoate---protein ligase: E5E96_00320.
* (R)-Lipoate => Enzyme N6-(lipoyl)lysine. ATP + (R)-Lipoate + Lipoyl-carrier protein E2 <=> Enzyme N6-(lipoyl)lysine + AMP + Diphosphate (R12449, EC 6.3.1.20). Catalysed by lipoate---protein ligase: E5E96_00320.

[Modules complete in this genome]
* Glycine cleavage system (M00621)
* Pyruvate oxidation, pyruvate => acetyl-CoA (M00307)
* Lipoic acid biosynthesis, plants and bacteria, octanoyl-ACP => dihydrolipoyl-E2/H (M00881)
